Inorganic Ion Transport and Metabolism in Escherichia coli str. K-12 substr. MG1655
Subsystem of iML1515_NMN_heterolactic_anaerobic (SystemsBioinformatics/CatProductsAnalysis), a genome-scale metabolic model of Escherichia coli str. K-12 substr. MG1655. It holds 118 reactions and 86 genes.
The model file names no subsystems; reactions are grouped by the subsystem or pathway that their identifiers have in BiGG, VMH, KEGG or MetaCyc, so a group may be only a fragment of its pathway.

reaction | equation | compartment | EC | gene rule | PMID
Hydrogen sulfide oxidation | Hydrogen sulfide + 2 O2 -> 2 H+ + Sulfate | cytosol | - | - | -
Sulfate transport via ABC system (periplasm) | ATP [cytosol] + H2O [cytosol] + Sulfate [periplasm] -> ADP [cytosol] + H+ [cytosol] + Phosphate [cytosol] + Sulfate [cytosol] | several | 3.6.3.25 | (cysW and cysU and cysA and cysP) or (modB and modC and modA) or (cysA and cysW and cysU and sbp) | -
Thiosulfate transport via ABC system (periplasm) | ATP [cytosol] + H2O [cytosol] + Thiosulfate [periplasm] -> ADP [cytosol] + H+ [cytosol] + Phosphate [cytosol] + Thiosulfate [cytosol] | several | 3.6.3.25 | (cysW and cysA and cysU and sbp) or (cysA and cysP and cysU and cysW) | -
O2 transport via diffusion (periplasm) | O2 [periplasm] <-> O2 [cytosol] | several | - | none (spontaneous) | -
FMNH2-dependent monooxygenase | Reduced FMN + Isethionic acid + O2 -> FMN + Glycolaldehyde + H2O + H+ + Sulfite | cytosol | 1.14.14.5 | ssuD | -
Ferroxamine transport via ABC system (periplasm) | ATP [cytosol] + Generic ferrioxamine-Fe-III [periplasm] + H2O [cytosol] -> ADP [cytosol] + Generic ferrioxamine-Fe-III [cytosol] + H+ [cytosol] + Phosphate [cytosol] | several | - | fhuD and fhuB and fhuC | -
Ferroxamine reductase | Flavin adenine dinucleotide reduced + 2 Generic ferrioxamine-Fe-III -> Flavin adenine dinucleotide oxidized + 2 Fe2+ + 2 Ferroxamine minus Fe(3) + 2 H+ | cytosol | - | fhuF | -
Iron (Fe+2) transport out via proton antiport (periplasm) | Fe2+ [cytosol] + H+ [periplasm] -> Fe2+ [periplasm] + H+ [cytosol] | several | - | fieF | -
Iron (II) transport via ABC system (periplasm) | ATP [cytosol] + Fe2+ [periplasm] + H2O [cytosol] -> ADP [cytosol] + Fe2+ [cytosol] + H+ [cytosol] + Phosphate [cytosol] | several | - | feoB | -
Ferroxidase | 4 Fe2+ + 4 H+ + O2 -> 4 Iron (Fe3+) + 2 H2O | periplasm | 1.16.3.1 | cueO or bfr | -
Iron (III) transport via ABC system (periplasm to cytoplasm) | ATP [cytosol] + Iron (Fe3+) [periplasm] + H2O [cytosol] -> ADP [cytosol] + Iron (Fe3+) [cytosol] + H+ [cytosol] + Phosphate [cytosol] | several | 3.6.3.30 | - | -
Iron (II) transport in via proton symport (periplasm) | Fe2+ [periplasm] + H+ [periplasm] -> Fe2+ [cytosol] + H+ [cytosol] | several | - | mntH | -
Iron (+2) transport in via permease (no H+) | Fe2+ [periplasm] -> Fe2+ [cytosol] | several | - | zupT | -
Ferroxamine (minus Fe3) secretion (to periplasm) | Ferroxamine minus Fe(3) [cytosol] + H+ [periplasm] -> Ferroxamine minus Fe(3) [periplasm] + H+ [cytosol] | several | - | - | -
Ferroxamine (minus Fe3) secretion (to extracellular) | Ferroxamine minus Fe(3) [periplasm] + H+ [periplasm] -> Ferroxamine minus Fe(3) [extracellular space] + H+ [cytosol] | several | - | - | -
Ferroxamine Fe3-loading reaction (spontaneous) | Iron (Fe3+) + Ferroxamine minus Fe(3) -> Generic ferrioxamine-Fe-III | extracellular space | - | none (spontaneous) | -
Ferroxamine reductase | 2 Generic ferrioxamine-Fe-III + Reduced FMN -> 2 Fe2+ + 2 Ferroxamine minus Fe(3) + FMN + 2 H+ | cytosol | - | fhuF | -
Ferroxamine reductase | 2 Generic ferrioxamine-Fe-III + Reduced riboflavin -> 2 Fe2+ + 2 Ferroxamine minus Fe(3) + 2 H+ + Riboflavin | cytosol | - | fhuF | -
Fe-enterobactin transport via ABC system (periplasm) | ATP [cytosol] + Fe-enterobactin [periplasm] + H2O [cytosol] -> ADP [cytosol] + Fe-enterobactin [cytosol] + H+ [cytosol] + Phosphate [cytosol] | several | 3.6.3.34 | fepG and fepB and fepD and fepC | -
Fe-enterobactin reduction (Fe(III)-unloading) | Flavin adenine dinucleotide reduced + 2 Fe-enterobactin -> 2 Enterochelin + Flavin adenine dinucleotide oxidized + 2 Fe2+ + 2 H+ | cytosol | - | - | -
Enterochelin Esterase | Enterochelin + 3 H2O -> 3 2,3-dihydroxybenzoylserine + 3 H+ | cytosol | 3.1.1 | fes | -
Fe-enterobactin reduction (Fe(III)-unloading) | 2 Fe-enterobactin + Reduced riboflavin -> 2 Enterochelin + 2 Fe2+ + 2 H+ + Riboflavin | cytosol | - | - | -
Fe-enterobactin reduction (Fe(III)-unloading) | 2 Fe-enterobactin + Reduced FMN -> 2 Enterochelin + 2 Fe2+ + FMN + 2 H+ | cytosol | - | - | -
Enterochelin Esterase (Fe containing) | Fe-enterobactin + H2O -> 2-3-dihydroxybenzoylserine trimer-Fe-III | cytosol | - | fes | -
Fe(III)-(2,3-dihydroxybenzoylserine)3 reductase via NADPH | 2 2-3-dihydroxybenzoylserine trimer-Fe-III + Nicotinamide adenine dinucleotide phosphate - reduced -> 2 2-3-dihydroxybenzoylserine trimer + 2 Fe2+ + 3 H+ + Nicotinamide adenine dinucleotide phosphate | cytosol | - | nfeF | -
Fe-enterobactin reduction via nadph | 2 Fe-enterobactin + Nicotinamide adenine dinucleotide phosphate - reduced -> 2 Enterochelin + 2 Fe2+ + H+ + Nicotinamide adenine dinucleotide phosphate | cytosol | - | nfeF | -
Ferrichrome transport via ABC system (periplasm) | ATP [cytosol] + Ferrichrome [periplasm] + H2O [cytosol] -> ADP [cytosol] + Ferrichrome [cytosol] + H+ [cytosol] + Phosphate [cytosol] | several | 3.6.3.34 | fhuB and fhuD and fhuC | -
Ferrichrome reductase | Flavin adenine dinucleotide reduced + 2 Ferrichrome -> Flavin adenine dinucleotide oxidized + 2 Fe2+ + 2 Ferrichrome minus Fe(III) + 2 H+ | cytosol | - | - | -
Ferrichrome (minus Fe) secretion (to periplasm) | Ferrichrome minus Fe(III) [cytosol] + H+ [periplasm] -> Ferrichrome minus Fe(III) [periplasm] + H+ [cytosol] | several | - | - | -
Ferrichrome (minus Fe) secretion (to extracellular) | Ferrichrome minus Fe(III) [periplasm] + H+ [periplasm] -> Ferrichrome minus Fe(III) [extracellular space] + H+ [cytosol] | several | - | - | -
Ferrichrome Fe(III)-loading reaction (spontaneous) | Iron (Fe3+) + Ferrichrome minus Fe(III) -> Ferrichrome | extracellular space | - | none (spontaneous) | -
Ferrichrome reductase | 2 Ferrichrome + Reduced FMN -> 2 Fe2+ + 2 Ferrichrome minus Fe(III) + FMN + 2 H+ | cytosol | - | - | -
Ferrichrome reductase | 2 Ferrichrome + Reduced riboflavin -> 2 Fe2+ + 2 Ferrichrome minus Fe(III) + 2 H+ + Riboflavin | cytosol | - | - | -
Iron transport from ferric-dicitrate via ABC system (periplasm) | ATP [cytosol] + Fe(III)dicitrate [periplasm] + H2O [cytosol] -> ADP [cytosol] + 2 Citrate [cytosol] + Iron (Fe3+) [cytosol] + H+ [cytosol] + Phosphate [cytosol] | several | - | fecE and fecD and fecC and fecB | -
FMNH2-dependent monooxygenase (ethanesulfonate) | Ethanesulfonate + Reduced FMN + O2 -> Acetaldehyde + FMN + H2O + H+ + Sulfite | cytosol | - | ssuD | -
FMNH2-dependent monooxygenase (butanesulfonate) | Butanesulfonate + Reduced FMN + O2 -> Butanal + FMN + H2O + H+ + Sulfite | cytosol | 1.14.14.5 | ssuD | -
Enterochelin transport (secretion periplasm) | Enterochelin [periplasm] + H+ [periplasm] -> Enterochelin [extracellular space] + H+ [cytosol] | several | - | tolC | -
Enterobactin Fe(III) binding (spontaneous) | Enterochelin + Iron (Fe3+) -> Fe-enterobactin | extracellular space | - | none (spontaneous) | -
FMNH2-dependent monooxygenase (sulfoacetate) | Reduced FMN + O2 + Sulfoacetate -> FMN + Glyoxylate + H2O + H+ + Sulfite | cytosol | - | ssuD | -
Cyanide sulfurtransferase (periplasmic) | Hydrogen cyanide + Thiosulfate -> H+ + Sulfite + Thiocyanate | periplasm | 2.8.1.1 | pspE | -
Copper (Cu +1) ABC transporter (periplasm) | ATP [cytosol] + Cu+ [cytosol] + H2O [cytosol] -> ADP [cytosol] + Cu+ [periplasm] + H+ [cytosol] + Phosphate [cytosol] | several | 3.6.3.54 | copA | -
Cuprous Oxidase (Cu+1) | 4 Cu+ + 4 H+ + O2 -> 4 Copper + 2 H2O | periplasm | 1.16.3 | cueO | -
Copper transport in via permease (no H+) | Copper [periplasm] -> Copper [cytosol] | several | - | zupT | -
Copper (Cu+2) ABC transporter (periplasm) | ATP [cytosol] + Copper [cytosol] + H2O [cytosol] -> ADP [cytosol] + Copper [periplasm] + H+ [cytosol] + Phosphate [cytosol] | several | 3.6.3.4 | zntA | -
Mercury (Hg+2) ABC transporter (periplasm) | ATP [cytosol] + H2O [cytosol] + Mercury charged 2 [cytosol] -> ADP [cytosol] + H+ [cytosol] + Mercury charged 2 [periplasm] + Phosphate [cytosol] | several | - | zntA | -
NO transport (diffusion) | Nitric oxide [periplasm] <-> Nitric oxide [cytosol] | several | - | none (spontaneous) | -
Nitrious oxide transport (diffusion) | Nitrous oxide [periplasm] <-> Nitrous oxide [cytosol] | several | - | none (spontaneous) | -
Aerobactin reductase | 2 Aerobactin + Flavin adenine dinucleotide reduced -> 2 Aerobactin minus Fe3 + Flavin adenine dinucleotide oxidized + 2 Fe2+ + 2 H+ | cytosol | - | - | -
Aerobactin secretion (to periplasm) | Aerobactin minus Fe3 [cytosol] + H+ [periplasm] -> Aerobactin minus Fe3 [periplasm] + H+ [cytosol] | several | - | - | -
Aerobactin reductase | 2 Aerobactin + Reduced FMN -> 2 Aerobactin minus Fe3 + 2 Fe2+ + FMN + 2 H+ | cytosol | - | - | -
Aerobactin reductase | 2 Aerobactin + Reduced riboflavin -> 2 Aerobactin minus Fe3 + 2 Fe2+ + 2 H+ + Riboflavin | cytosol | - | - | -
Aerobactin Fe-loading reaction (spontaneous) | Aerobactin minus Fe3 + Iron (Fe3+) -> Aerobactin | extracellular space | - | none (spontaneous) | -
FMNH2-dependent monooxygenase (methanesulfonate) | Reduced FMN + Methanesulfonate + O2 -> Formaldehyde + FMN + H2O + H+ + Sulfite | cytosol | 1.14.14.34, 1.14.14.5 | ssuD | -
Silver transport out via proton antiport | Silver [cytosol] + H+ [extracellular space] -> Silver [extracellular space] + H+ [cytosol] | several | - | cusC and cusB and cusF and cusA | -
Coprogen(Fe(III)) reductase | 2 Coprogen + Flavin adenine dinucleotide reduced -> 2 Coprogen unloaded (no Fe(III)) + Flavin adenine dinucleotide oxidized + 2 Fe2+ + 2 H+ | cytosol | - | - | -
Coprogen unloaded secretion | Coprogen unloaded (no Fe(III)) [cytosol] + H+ [periplasm] -> Coprogen unloaded (no Fe(III)) [periplasm] + H+ [cytosol] | several | - | - | -
Coprogen unloaded secretion (extracellular) | Coprogen unloaded (no Fe(III)) [periplasm] + H+ [periplasm] -> Coprogen unloaded (no Fe(III)) [extracellular space] + H+ [cytosol] | several | - | - | -
Coprogen Fe-loading reaction (spontaneaous) | Coprogen unloaded (no Fe(III)) + Iron (Fe3+) -> Coprogen | extracellular space | - | none (spontaneous) | -
Coprogen(Fe(III)) reductase | 2 Coprogen + Reduced FMN -> 2 Coprogen unloaded (no Fe(III)) + 2 Fe2+ + FMN + 2 H+ | cytosol | - | - | -
Coprogen(Fe(III)) reductase | 2 Coprogen + Reduced riboflavin -> 2 Coprogen unloaded (no Fe(III)) + 2 Fe2+ + 2 H+ + Riboflavin | cytosol | - | - | -
Sodium proton antiporter (H:NA is 1.5) (periplasm) | 3 H+ [periplasm] + 2 Sodium [cytosol] -> 3 H+ [cytosol] + 2 Sodium [periplasm] | several | - | nhaB | -
Sodium proton antiporter (H:NA is 2) (periplasm) | 2 H+ [periplasm] + Sodium [cytosol] -> 2 H+ [cytosol] + Sodium [periplasm] | several | - | nhaA | -
Ammonia reversible transport (periplasm) | Ammonium [periplasm] <-> Ammonium [cytosol] | several | - | amtB (can also be spontaneous) | -
Phosphate transport via ABC system (uptake, periplasm) | ATP [cytosol] + H2O [cytosol] + Phosphate [periplasm] -> ADP [cytosol] + H+ [cytosol] + 2 Phosphate [cytosol] | several | 3.6.3.27 | pstB and pstC and pstS and pstA | -
Tungstate transport via ABC system (periplasm) | ATP [cytosol] + H2O [cytosol] + Tungstate [periplasm] -> ADP [cytosol] + H+ [cytosol] + Phosphate [cytosol] + Tungstate [cytosol] | several | 3.6.3.55 | modB and modC and modA | -
Molybdate transport via ABC system (periplasm) | ATP [cytosol] + H2O [cytosol] + Molybdate [periplasm] -> ADP [cytosol] + H+ [cytosol] + Molybdate [cytosol] + Phosphate [cytosol] | several | 3.6.3.29 | (modB and modC and modA) or (cysA and cysW and cysU and sbp) or (cysP and cysA and cysW and cysU) | -
Magnesium (Mg+2) ABC transporter (ubtake, periplasm) | ATP [cytosol] + H2O [cytosol] + Magnesium [periplasm] -> ADP [cytosol] + H+ [cytosol] + Magnesium [cytosol] + Phosphate [cytosol] | several | 3.6.3.2 | mgtA | -
Magnesium (Mg+2) transport in/out via proton antiport (periplasm) | 2 H+ [cytosol] + Magnesium [periplasm] <-> 2 H+ [periplasm] + Magnesium [cytosol] | several | - | - | -
SO2 transport via diffusion (periplasm) | Sulfur dioxide [periplasm] <-> Sulfur dioxide [cytosol] | several | - | none (spontaneous) | -
Mercury (Hg+2) transport out via proton antiport (periplasm) | H+ [periplasm] + Mercury charged 2 [cytosol] -> H+ [cytosol] + Mercury charged 2 [periplasm] | several | - | fieF | -
Sodium transport out via proton antiport (cytoplasm to periplasm) | H+ [periplasm] + Sodium [cytosol] -> H+ [cytosol] + Sodium [periplasm] | several | - | mdfA or chaA | -
Sulfate transport in via proton symport (periplasm to cytoplasm) | H+ [periplasm] + Sulfate [periplasm] -> H+ [cytosol] + Sulfate [cytosol] | several | - | cysZ | -
Ferric-dicitrate transport via ABC system (periplasm) | ATP [cytosol] + Fe(III)hydroxamate [periplasm] + H2O [cytosol] -> ADP [cytosol] + Fe(III)hydroxamate [cytosol] + H+ [cytosol] + Phosphate [cytosol] | several | - | fhuC and fhuD and fhuB | -
Fe(III)hydroxamate reductase | 2 Fe(III)hydroxamate + Reduced FMN -> 2 Fe2+ + 2 Fe(III)hydoxamate, unloaded + FMN + 2 H+ | cytosol | - | - | -
Fe(III)hydroxamate unloaded secretion | Fe(III)hydoxamate, unloaded [cytosol] + H+ [periplasm] -> Fe(III)hydoxamate, unloaded [periplasm] + H+ [cytosol] | several | - | - | -
Fe(III)hydroxamate unloaded secretion (extracellular) | Fe(III)hydoxamate, unloaded [periplasm] + H+ [periplasm] -> Fe(III)hydoxamate, unloaded [extracellular space] + H+ [cytosol] | several | - | - | -
Fe(III) hydroxamate Fe-loading reaction (spontaneaous) | Iron (Fe3+) + Fe(III)hydoxamate, unloaded -> Fe(III)hydroxamate | extracellular space | - | none (spontaneous) | -
Fe(III)hydroxamate reductase | 2 Fe(III)hydroxamate + Reduced riboflavin -> 2 Fe2+ + 2 Fe(III)hydoxamate, unloaded + 2 H+ + Riboflavin | cytosol | - | - | -
Fe(III)hydroxamate reductase | Flavin adenine dinucleotide reduced + 2 Fe(III)hydroxamate -> Flavin adenine dinucleotide oxidized + 2 Fe2+ + 2 Fe(III)hydoxamate, unloaded + 2 H+ | cytosol | - | - | -
Calcium / sodium antiporter (1:1) | Calcium [cytosol] + Sodium [periplasm] <-> Calcium [periplasm] + Sodium [cytosol] | several | - | yrbG | -
Calcium (Ca+2) transport out via proton antiport (periplasm) | Calcium [cytosol] + H+ [periplasm] -> Calcium [periplasm] + H+ [cytosol] | several | - | chaA | -
Magnesium (+2) transport in via diffusion | Magnesium [periplasm] -> Magnesium [cytosol] | several | - | corA | -
Chloride transport out via proton antiport (2:1) (periplasm) | 2 Chloride [periplasm] + H+ [cytosol] -> 2 Chloride [cytosol] + H+ [periplasm] | several | - | clcA | -
23dhbsz3 Fe III transport via ABC system periplasm | ATP [cytosol] + 2-3-dihydroxybenzoylserine trimer-Fe-III [periplasm] + H2O [cytosol] -> ADP [cytosol] + 2-3-dihydroxybenzoylserine trimer-Fe-III [cytosol] + H+ [cytosol] + Phosphate [cytosol] | several | - | fepC and fepG and fepD and fepB | -
Dicitrate Fe(III) binding (spontaneous) | 2 Citrate + Iron (Fe3+) -> Fe(III)dicitrate | extracellular space | - | none (spontaneous) | -
Selenatenate transport via ABC system (periplasm) | ATP [cytosol] + H2O [cytosol] + Selenate [periplasm] -> ADP [cytosol] + H+ [cytosol] + Phosphate [cytosol] + Selenate [cytosol] | several | - | (cysW and cysA and cysP and cysU) or (cysW and cysA and sbp and cysU) | -
Selenate reductase | Menaquinol 8 + Selenate -> H2O + Menaquinone 8 + Selenite | cytosol | - | ynfG and ynfH and ynfF and ynfE | -
Selenate glutathione reductase | 4 Reduced glutathione + 2 H+ + Selenite -> Selenodiglutathione + Oxidized glutathione + 3 H2O | cytosol | - | - | -
Selenate glutathione reductase II | Selenodiglutathione + H+ + Nicotinamide adenine dinucleotide phosphate - reduced -> Glutathiolselenolate + Reduced glutathione + Nicotinamide adenine dinucleotide phosphate | cytosol | - | - | -
Selenate glutathione reductase III | Glutathiolselenolate + Nicotinamide adenine dinucleotide phosphate - reduced -> Reduced glutathione + Nicotinamide adenine dinucleotide phosphate + Selenide | cytosol | - | - | -
Arsenate reductase | Arsenate + 2 Reduced glutathione -> Arsenite + Oxidized glutathione + H2O | cytosol | 1.20.4.1 | grxB and arsC | -
Phosphate reversible transport via symport (periplasm) | H+ [periplasm] + Phosphate [periplasm] -> H+ [cytosol] + Phosphate [cytosol] | several | - | pitA or pitB | -
Chloride ion transport in via diffusion (periplasm) | Chloride [periplasm] -> Chloride [cytosol] | several | - | clcB | -
Phosphate export via facillated diffusion (periplasm) | Phosphate [cytosol] -> Phosphate [periplasm] | several | - | yjbB | -
Ferric-dicitrate reductase via nadph | 2 Fe(III)dicitrate + Nicotinamide adenine dinucleotide phosphate - reduced -> 4 Citrate + 2 Fe2+ + H+ + Nicotinamide adenine dinucleotide phosphate | cytosol | - | nfeF | -
Aminoalkylphosphonate N-acetyltransferase | Acetyl-CoA + Aminomethylphosphonate -> 2-N-acetamidomethylphosphonate + Coenzyme A | cytosol | - | phnO | -
Selenite ABC transporter (periplasm) | ATP [cytosol] + H2O [cytosol] + Selenite [periplasm] -> ADP [cytosol] + H+ [cytosol] + Phosphate [cytosol] + Selenite [cytosol] | several | - | (cysW and cysA and cysP and cysU) or (cysW and cysA and sbp and cysU) | -
Potassium transport in via proton symport (periplasm) | H+ [periplasm] + Potassium [periplasm] -> H+ [cytosol] + Potassium [cytosol] | several | - | (trkH and sapD and trkA) or kch or (sapD and trkG and trkA) or kup | -
Potassium transport out via proton antiport (periplasm) | H+ [periplasm] + Potassium [cytosol] -> H+ [cytosol] + Potassium [periplasm] | several | - | kefB or kefC or chaA or mdfA | -
Potassium ABC transporter (periplasm) | ATP [cytosol] + H2O [cytosol] + Potassium [periplasm] -> ADP [cytosol] + H+ [cytosol] + Potassium [cytosol] + Phosphate [cytosol] | several | 3.6.3.10, 3.6.3.12 | (kdpA and kdpB and kdpC) or (kdpA and kdpC and kdpB and kdpF) | -
Cadmium (Cd+2) transport out via proton antiport (periplasm) | Cadmium [cytosol] + H+ [periplasm] -> Cadmium [periplasm] + H+ [cytosol] | several | - | fieF or zitB | -
Cadmium (+2) transport in via permease (no H+) | Cadmium [periplasm] -> Cadmium [cytosol] | several | - | zupT | -
Cadmium (Cd+2) ABC transporter (periplasm) | ATP [cytosol] + Cadmium [cytosol] + H2O [cytosol] -> ADP [cytosol] + Cadmium [periplasm] + H+ [cytosol] + Phosphate [cytosol] | several | 3.6.3.46, 3.6.3.3 | zntA | -
Zinc (Zn+2) transport via ABC system (periplasm) | ATP [cytosol] + H2O [cytosol] + Zinc [periplasm] -> ADP [cytosol] + H+ [cytosol] + Phosphate [cytosol] + Zinc [cytosol] | several | 3.6.3.5 | znuB and znuC and znuA | -
Zinc (Zn+2) ABC transporter, efflux (periplasm) | ATP [cytosol] + H2O [cytosol] + Zinc [cytosol] -> ADP [cytosol] + H+ [cytosol] + Phosphate [cytosol] + Zinc [periplasm] | several | 3.6.3.5 | zntA | -
Zinc transport in via permease (no H+) | Zinc [periplasm] -> Zinc [cytosol] | several | - | zupT | -
Zinc (Zn+2) transport out via proton antiport (periplasm) | H+ [periplasm] + Zinc [cytosol] -> H+ [cytosol] + Zinc [periplasm] | several | - | fieF or zitB | -
Nitrite transport in via proton symport, reversible (periplasm) | H+ [periplasm] + Nitrite [periplasm] <-> H+ [cytosol] + Nitrite [cytosol] | several | - | narK or nirC | -
Nitrate transport in via nitrite antiport (periplasm) | Nitrite [cytosol] + Nitrate [periplasm] -> Nitrite [periplasm] + Nitrate [cytosol] | several | - | narK or narU | -
Nickel transport via ABC system (uptake, periplasm) | ATP [cytosol] + H2O [cytosol] + Nickel [periplasm] -> ADP [cytosol] + H+ [cytosol] + Nickel [cytosol] + Phosphate [cytosol] | several | 3.6.3.24 | (nikE and nikA and nikD and nikB and nikC) or mgtA | -
Nickle (Ni+2) ABC transporter (periplasm) | ATP [cytosol] + H2O [cytosol] + Nickel [cytosol] -> ADP [cytosol] + H+ [cytosol] + Nickel [periplasm] + Phosphate [cytosol] | several | 3.6.3.24 | zntA | -
Nickel (+2) transport in via permease (no H+) | Nickel [periplasm] -> Nickel [cytosol] | several | - | corA | -
Nickle (Ni+2) transport out via proton antiport (periplasm) | H+ [periplasm] + Nickel [cytosol] -> H+ [cytosol] + Nickel [periplasm] | several | - | fieF or zitB | -
Cobalt (Co+2) ABC transporter (periplasm) | ATP [cytosol] + Co2+ [cytosol] + H2O [cytosol] -> ADP [cytosol] + Co2+ [periplasm] + H+ [cytosol] + Phosphate [cytosol] | several | - | zntA | -
Cobalt transport in via permease (no H+) | Co2+ [periplasm] -> Co2+ [cytosol] | several | - | zupT or corA | -
Cobalt (Co+2) transport out via proton antiport (periplasm) | Co2+ [cytosol] + H+ [periplasm] -> Co2+ [periplasm] + H+ [cytosol] | several | - | zitB or fieF | -
Manganese transport in via permease (no H+) | Manganese [periplasm] -> Manganese [cytosol] | several | - | zupT | -
Manganese (Mn+2) transport out via proton antiport (periplasm) | H+ [periplasm] + Manganese [cytosol] -> H+ [cytosol] + Manganese [periplasm] | several | - | fieF or zitB | -

Genes: cysW, cysU, cysA, cysP, modB, modC, modA, sbp, trkH, sapD, trkA, kch, trkG, kup, ssuD, fhuD, fhuB, fhuC, fepG, fepB, fepD, fepC, fecE, fecD, fecC, fecB, feoB, fes, tolC, pspE, copA, zntA, cueO, bfr, fhuF, cusC, cusB, cusF, cusA, fieF, zitB, znuB, znuC, znuA, mntH, kdpA, kdpB, kdpC, kdpF, nhaB, nhaA, amtB, narK, nirC, narU, pstB, pstC, pstS, pstA, nikE, nikA, nikD, nikB, nikC, mgtA, grxB, arsC, kefB, kefC, chaA, mdfA, cysZ, zupT, corA, yrbG, clcA, ynfG, ynfH, ynfF, ynfE, nfeF, pitA, pitB, clcB, yjbB, phnO